One subsystem of Path2Models BMID000000141796, a genome-scale metabolic model of Desulfococcus oleovorans (strain DSM 6200 / Hxd3): 41 reactions and 57 genes.
The model assigns no subsystems; reactions are grouped by the KEGG pathway of their KEGG reaction, so a group may be only a fragment of its pathway. Arrows are two-way because the pipeline did not curate directions.

- H(+) + L-glutamine zwitterion + ADP + phosphate ⇌ NH4(+) + ATP + L-glutamate in the intracellular. L-Glutamate:ammonia ligase (ADP-forming) (EC 6.3.1.2), encoded by Dole_2272 or Dole_2273 or MetaCyc_GHF3_2306_MONOMER or MetaCyc_GHF3_2307_MONOMER.
- H2O + NADP(+) + L-glutamate ⇌ H(+) + NH4(+) + 2-oxoglutarate + NADPH in the intracellular. L-Glutamate:NADP+ oxidoreductase (deaminating) (EC 1.4.1.13, 1.4.1.2, 1.4.1.3, 1.4.1.4), encoded by Dole_1647 or Dole_0081 or Dole_0317 or Dole_2275 or MetaCyc_GHF3_322_MONOMER or MetaCyc_GHF3_2308_MONOMER or MetaCyc_GHF3_1670_MONOMER.
- 2-oxoglutarate + N(2)-acetyl-L-ornithine zwitterion ⇌ 2-acetamido-5-oxopentanoate + L-glutamate in the intracellular. N2-Acetyl-L-ornithine:2-oxoglutarate aminotransferase (EC 2.6.1.11), encoded by Dole_2493 or MetaCyc_GHF3_2529_MONOMER.
- H(+) + N-acetyl-L-gamma-glutamyl phosphate(3-) + NADPH ⇌ 2-acetamido-5-oxopentanoate + NADP(+) + phosphate in the intracellular. N-acetyl-L-glutamate-5-semialdehyde:NADP+ 5-oxidoreductase (phosphrylating) (EC 1.2.1.38), encoded by Dole_2034 or MetaCyc_GHF3_2063_MONOMER.
- 2 H(+) + (S)-1-pyrroline-5-carboxylate + NADPH ⇌ L-proline + NADP(+) in the intracellular. L-Proline:NADP+ 5-oxidoreductase (EC 1.5.1.2), encoded by Dole_0129 or MetaCyc_GHF3_130_MONOMER.
- H(+) + H(+) + NADPH + 1-pyrroline-3-hydroxy-5-carboxylate ⇌ NADP(+) + trans-4-hydroxy-L-proline zwitterion in the intracellular. trans-4-Hydroxy-L-proline:NADP+ 5-oxidoreductase (EC 1.5.1.12, 1.5.1.2), encoded by Dole_0129.
- H(+) + H(+) + NADH(2-) + 1-pyrroline-3-hydroxy-5-carboxylate ⇌ NAD(+) + trans-4-hydroxy-L-proline zwitterion in the intracellular. trans-4-Hydroxy-L-proline:NAD+ 5-oxidoreductase (EC 1.5.1.12, 1.5.1.2), encoded by Dole_0129.
- H(+) + FADH2 + 1-pyrroline-3-hydroxy-5-carboxylate ⇌ trans-4-hydroxy-L-proline zwitterion + FAD in the intracellular. trans-4-Hydroxy-L-proline:(acceptor) oxidoreductase (EC 1.5.-.-, 1.5.1.12, 1.5.99.8), encoded by Dole_0129.
- H(+) + H(+) + NADH(2-) + (S)-1-pyrroline-5-carboxylate ⇌ L-proline + NAD(+) in the intracellular. L-Proline:NAD+ 5-oxidoreductase (EC 1.5.1.2, 1.5.99.8), encoded by Dole_0129.
- H2O + NAD(+) + L-glutamate ⇌ H(+) + NADH(2-) + NH4(+) + 2-oxoglutarate in the intracellular. L-glutamate:NAD+ oxidoreductase (deaminating) (EC 1.4.1.2, 1.4.1.3, 1.4.1.4), encoded by Dole_1647 or Dole_0081 or Dole_0317 or Dole_2275.
- 2-oxoglutarate + 4-hydroxy-L-glutamate(1-) ⇌ L-glutamate + D-4-hydroxy-2-oxoglutarate in the intracellular. L-erythro-4-hydroxyglutamate:2-oxoglutarate aminotransferase (EC 2.6.1.1, 2.6.1.23), encoded by Dole_0081.
- pyruvate + glyoxylate ⇌ D-4-hydroxy-2-oxoglutarate in the intracellular. D-4-Hydroxy-2-oxoglutarate glyoxylate-lyase (EC 4.1.1.3, 4.1.2.14, 4.1.3.16), encoded by Dole_0075 or Dole_2282.
- 4-hydroxy-L-glutamate(1-) + oxaloacetate ⇌ D-4-hydroxy-2-oxoglutarate + D-aspartate(1-) in the intracellular. D-Aspartate:2-oxoglutarate aminotransferase (EC 2.6.1.21), encoded by Dole_0081.
- H(+) + CoA + N-acetyl-L-glutamate(2-) ⇌ acetyl-CoA(4-) + L-glutamate in the intracellular. acetyl-CoA:L-glutamate N-acetyltransferase (EC 2.1.4.1, 2.3.1.1), encoded by Dole_0059 or Dole_0134 or MetaCyc_GHF3_59_MONOMER.
- L-ornithinium(1+) + N-acetyl-L-glutamate(2-) ⇌ N(2)-acetyl-L-ornithine zwitterion + L-glutamate in the intracellular. N2-Acetyl-L-ornithine:L-glutamate N-acetyltransferase (EC 2.3.1.35), encoded by Dole_0059 or MetaCyc_GHF3_59_MONOMER.
- H2O + N(2)-acetyl-L-ornithine zwitterion ⇌ L-ornithinium(1+) + acetate in the intracellular. N2-Acetyl-L-ornithine amidohydrolase (EC 3.5.1.14, 3.5.1.16), encoded by Dole_0059 or MetaCyc_GHF3_724_MONOMER.
- H(+) + L-citrulline zwitterion + phosphate ⇌ L-ornithinium(1+) + carbamoyl phosphate(2-) in the intracellular. Carbamoyl-phosphate:L-ornithine carbamoyltransferase (EC 2.1.3.3), encoded by Dole_2492 or MetaCyc_GHF3_2528_MONOMER.
- 3 H(+) + carbamoyl phosphate(2-) + 2 ADP + phosphate ⇌ CO(2) + NH4(+) + H2O + 2 ATP in the intracellular. Carbon-dioxide:ammonia ligase (ADP-forming,carbamate-phosphorylating) (EC 6.3.4.16), encoded by MetaCyc_GHF3_121_MONOMER or MetaCyc_GHF3_122_MONOMER or MetaCyc_GHF3_1469_MONOMER.
- 2 H(+) + N(2)-(3-carboxylatopropionyl)-L-arginine(1-) + 2 H2O ⇌ N(2)-succinyl-L-ornithinate(1-) + CO(2) + 2 NH4(+) in the intracellular. N2-succinyl-L-arginine iminohydrolase (decarboxylating) (EC 2.6.1.69, 3.5.3.23), no gene assigned.
- H(+) + S-adenosyl-L-methionine ⇌ CO(2) + S-adenosylmethioninaminium in the intracellular. S-adenosyl-L-methionine carboxy-lyase [(5-deoxy-5-adenosyl)(3-aminopropyl)methylsulfonium-forming] (EC 4.1.1.50), no gene assigned.
- H(+) + spermidine(3+) + 5'-S-methyl-5'-thioadenosine ⇌ putrescine + S-adenosylmethioninaminium in the intracellular. S-adenosylmethioninamine:putrescine 3-aminopropyltransferase (EC 2.5.1.16), encoded by Dole_2430.
- H(+) + 5'-S-methyl-5'-thioadenosine + spermine(4+) ⇌ spermidine(3+) + S-adenosylmethioninaminium in the intracellular. S-adenosylmethioninamine:spermidine 3-aminopropyltransferase (EC 2.5.1.16, 2.5.1.22), encoded by Dole_2430 or MetaCyc_GHF3_2465_MONOMER.
- putrescine + 2-oxoglutarate ⇌ 4-ammoniobutanal + L-glutamate in the intracellular. putrescine:2-oxoglutarate aminotransferase (EC 2.6.1.29, 2.6.1.82), encoded by Dole_1070.
- ATP + L-glutamate ⇌ L-gamma-glutamyl phosphate(2-) + ADP in the intracellular. ATP:L-glutamate 5-phosphotransferase (EC 2.7.2.11), encoded by Dole_0089 or MetaCyc_GHF3_90_MONOMER.
- H(+) + L-gamma-glutamyl phosphate(2-) + NADPH ⇌ L-glutamic 5-semialdehyde zwitterion + NADP(+) + phosphate in the intracellular. L-glutamate-5-semialdehyde:NADP+ 5-oxidoreductase (phosphorylating) (EC 1.2.1.41), encoded by Dole_0090 or MetaCyc_GHF3_91_MONOMER.
- H(+) + H2O + (S)-1-pyrroline-5-carboxylate ⇌ L-glutamic 5-semialdehyde zwitterion in the intracellular. R03314, no gene assigned.
- H(+) + 2 H2O + 2 L-citrulline zwitterion + 2 nitric oxide + NADP(+) ⇌ 2 H(+) + 2 N(omega)-hydroxyarginine + 2 dioxygen + NADPH in the intracellular. N-(omega)-Hydroxyarginine,NADPH:oxygen oxidoreductase (nitric-oxide-forming) (EC 1.14.13.165, 1.14.13.39), encoded by MetaCyc_GHF3_2685_MONOMER or MetaCyc_GHF3_2691_MONOMER.
- H(+) + dioxygen + NADPH + L-argininium(1+) ⇌ H(+) + N(omega)-hydroxyarginine + H2O + NADP(+) in the intracellular. L-Arginine,NADPH:oxygen oxidoreductase (N-(omega)-hydroxyarginine-forming) (EC 1.14.13.165, 1.14.13.39), encoded by MetaCyc_GHF3_2685_MONOMER or MetaCyc_GHF3_2691_MONOMER.
- 4 H2O + 2 L-citrulline zwitterion + 2 nitric oxide + 3 NADP(+) ⇌ H(+) + 4 dioxygen + 3 NADPH + 2 L-argininium(1+) in the intracellular. L-Arginine,NADPH:oxygen oxidoreductase (nitric-oxide-forming) (EC 1.14.13.165, 1.14.13.39), encoded by MetaCyc_GHF3_2685_MONOMER or MetaCyc_GHF3_2691_MONOMER.
- L-argininium(1+) + fumarate(2-) ⇌ (N(omega)-L-arginino)succinate(1-) in the intracellular. 2-(Nomega-L-arginino)succinate arginine-lyase (fumarate-forming) (EC 4.3.2.1), encoded by Dole_2490 or MetaCyc_GHF3_2526_MONOMER.
- H(+) + diphosphate(3-) + AMP + (N(omega)-L-arginino)succinate(1-) ⇌ L-citrulline zwitterion + ATP + L-aspartate(1-) in the intracellular. L-Citrulline:L-aspartate ligase (AMP-forming) (EC 6.3.4.5), encoded by Dole_2491 or MetaCyc_GHF3_2527_MONOMER.
- H(+) + NH4(+) + 4-acetamidobutanal + hydrogen peroxide ⇌ H(+) + N-acetylputrescinium + H2O + dioxygen in the intracellular. N-Acetylputrescine:oxygen oxidoreductase(deaminating)(flavin-containing) (EC 1.4.3.4), encoded by Dole_0266.
- H2O + L-glutamine zwitterion ⇌ NH4(+) + L-glutamate in the intracellular. L-Glutamine amidohydrolase (EC 1.4.1.13, 1.4.7.1, 3.5.1.2, 3.5.1.38, 4.3.3.6, 6.3.5.4, 6.3.5.5), encoded by Dole_2272 or Dole_2273 or MetaCyc_GHF3_121_MONOMER or MetaCyc_GHF3_122_MONOMER or MetaCyc_GHF3_322_MONOMER or MetaCyc_GHF3_1127_MONOMER or MetaCyc_GHF3_1469_MONOMER or MetaCyc_GHF3_2211_MONOMER or MetaCyc_GHF3_2300_MONOMER or MetaCyc_GHF3_2308_MONOMER or MetaCyc_GHF3_2309_MONOMER or MetaCyc_GHF3_1485_MONOMER.
- succinate(2-) + L-glutamate ⇌ N-(3-carboxylatopropanoyl)-L-glutamate(3-) + H2O in the intracellular. N-succinyl-L-glutamate amidohydrolase (EC 3.5.1.96), no gene assigned.
- 2 H(+) + NADH(2-) + N-(3-carboxylatopropanoyl)-L-glutamate(3-) ⇌ N-succinyl-L-glutamic 5-semialdehyde(2-) + H2O + NAD(+) in the intracellular. N-succinyl-L-glutamate 5-semialdehyde:NAD+ oxidoreductase (EC 1.2.1.71), encoded by MetaCyc_GHF3_1003_MONOMER.
- 2 H(+) + NADH(2-) + 4-acetamidobutanoate ⇌ 4-acetamidobutanal + H2O + NAD(+) in the intracellular. N4-Acetylaminobutanal:NAD+ oxidoreductase (EC 1.2.1.3), encoded by MetaCyc_GHF3_1003_MONOMER.
- N(2)-succinyl-L-ornithinate(1-) + 2-oxoglutarate ⇌ N-succinyl-L-glutamic 5-semialdehyde(2-) + L-glutamate in the intracellular. N2-succinyl-L-ornithine:2-oxoglutarate 5-aminotransferase (EC 2.6.1.81), encoded by MetaCyc_GHF3_2529_MONOMER.
- H2O + 4-guanidiniumylbutanamide(1+) ⇌ 4-guanidinobutanoic acid zwitterion + NH4(+) in the intracellular. 4-Guanidinobutanamide amidohydrolase (EC 3.5.1.4), encoded by Dole_0166 or Dole_1076 or Dole_2535 or MetaCyc_GHF3_169_MONOMER or MetaCyc_GHF3_1097_MONOMER or MetaCyc_GHF3_2572_MONOMER or MetaCyc_GHF3_152_MONOMER.
- 2 H(+) + carbamoyl phosphate(2-) + ADP ⇌ CO(2) + NH4(+) + ATP in the intracellular. ATP:carbamate phosphotransferase (EC 2.7.2.2), no gene assigned.
- H(+) + AH2 + (S)-1-pyrroline-5-carboxylate ⇌ L-proline + an oxidized electron acceptor in the intracellular. L-proline:(acceptor) oxidoreductase (EC 1.5.99.8), encoded by Dole_0129.
- ATP + N-acetyl-L-glutamate(2-) ⇌ N-acetyl-L-gamma-glutamyl phosphate(3-) + ADP in the intracellular. ATP:N-acetyl-L-glutamate 5-phosphotransferase (EC 2.7.2.8), encoded by Dole_2494 or MetaCyc_GHF3_2530_MONOMER.

Genes: Dole_2491, MetaCyc_GHF3_2527_MONOMER, Dole_2490, MetaCyc_GHF3_2526_MONOMER, Dole_1647, Dole_0081, Dole_0317, Dole_2275, MetaCyc_GHF3_322_MONOMER, MetaCyc_GHF3_2308_MONOMER, MetaCyc_GHF3_1670_MONOMER, Dole_2272, Dole_2273, MetaCyc_GHF3_2306_MONOMER, MetaCyc_GHF3_2307_MONOMER, Dole_2430, Dole_2492, MetaCyc_GHF3_2528_MONOMER, Dole_0059, Dole_0134, MetaCyc_GHF3_59_MONOMER, Dole_2494, MetaCyc_GHF3_2530_MONOMER, Dole_2034, MetaCyc_GHF3_2063_MONOMER, Dole_2493, MetaCyc_GHF3_2529_MONOMER, Dole_0129, MetaCyc_GHF3_130_MONOMER, Dole_0075, Dole_2282, Dole_0166, Dole_1076, Dole_2535, MetaCyc_GHF3_169_MONOMER, MetaCyc_GHF3_1097_MONOMER, MetaCyc_GHF3_2572_MONOMER, MetaCyc_GHF3_152_MONOMER, Dole_0089, MetaCyc_GHF3_90_MONOMER, Dole_0090, MetaCyc_GHF3_91_MONOMER, Dole_1070, Dole_0266, MetaCyc_GHF3_2465_MONOMER, MetaCyc_GHF3_121_MONOMER, MetaCyc_GHF3_122_MONOMER, MetaCyc_GHF3_1127_MONOMER, MetaCyc_GHF3_1469_MONOMER, MetaCyc_GHF3_2211_MONOMER, MetaCyc_GHF3_2300_MONOMER, MetaCyc_GHF3_2309_MONOMER, MetaCyc_GHF3_1485_MONOMER, MetaCyc_GHF3_724_MONOMER, MetaCyc_GHF3_1003_MONOMER, MetaCyc_GHF3_2685_MONOMER, MetaCyc_GHF3_2691_MONOMER

Subsystem: Arginine and proline metabolism